One subsystem of blankName (QuantitativeBiology/ai-hackathon-humangem), a genome-scale metabolic model of Homo sapiens: 4157 reactions and 563 genes (part 2 of 19).

- 3 4-aminobutyrate [cytosol] + ATP [cytosol] + H2O [cytosol] -> 3 4-aminobutyrate [extracellular] + ADP [cytosol] + H+ [cytosol] + Pi [cytosol]. MAR07738, encoded by SLC32A1.
- 4-aminobutyrate [extracellular] + 2 Na+ [extracellular] -> 4-aminobutyrate [cytosol] + 2 Na+ [cytosol]. MAR04691, encoded by SLC6A13 or SLC6A12 or SLC6A11 or SLC6A1.
- 4-aminobutyrate [cytosol] <-> 4-aminobutyrate [mitochondria]. MAR04692, no gene assigned.
- 4-aminobutyrate [cytosol] + H+ [cytosol] <-> 4-aminobutyrate [lysosome] + H+ [lysosome]. MAR08355, encoded by SLC36A1.
- 4-aminobutyrate [cytosol] + ATP [cytosol] + H2O [cytosol] -> 4-aminobutyrate [extracellular] + ADP [cytosol] + H+ [cytosol] + Pi [cytosol]. GABA Secretion via Secretory Vesicle (ATP Driven), encoded by SLC32A1. PMID 12750892, 15383652.
- 4-aminobutyrate [extracellular] + H+ [extracellular] -> 4-aminobutyrate [cytosol] + H+ [cytosol]. MAR08354, encoded by SLC36A1.
- 4-aminobutyrate [cytosol] -> 4-aminobutyrate [nucleus]. Transport of GABA, no gene assigned.
- 4-aminobutyrate [extracellular] + 2 chloride [extracellular] + 3 Na+ [extracellular] -> 4-aminobutyrate [cytosol] + 2 chloride [cytosol] + 3 Na+ [cytosol]. MAR09604, encoded by SLC6A12.
- chloride [extracellular] + malonate [cytosol] <-> chloride [cytosol] + malonate [extracellular]. Malonate Transport, Antiport with Chloride, no gene assigned. PMID 3627105.
- chloride [extracellular] + 2 Na+ [extracellular] + L-cysteate [extracellular] <-> chloride [cytosol] + L-cysteate [cytosol] + 2 Na+ [cytosol]. Transport of L-Cysteate, Taurine Transport System, no gene assigned. PMID 4716833.
- chloride [cytosol] + 3 Na+ [cytosol] + 2-methylbutyrylglycine [cytosol] <-> chloride [extracellular] + 3 Na+ [extracellular] + 2-methylbutyrylglycine [extracellular]. 2-Methylbutyrylglycine Transport, Extracellular, encoded by SLC6A5. PMID 16899062, 2345678, 15817498, 12719981.
- chloride [extracellular] + glycine [extracellular] + 2 Na+ [extracellular] -> chloride [cytosol] + glycine [cytosol] + 2 Na+ [cytosol]. MAR05455, encoded by SLC6A9 or SLC6A14. PMID 12719981.
- chloride [cytosol] + 3 Na+ [cytosol] + 3-methylcrotonoylglycine [cytosol] <-> chloride [extracellular] + 3 Na+ [extracellular] + 3-methylcrotonoylglycine [extracellular]. 3-Methyl-Crotonyl-Glycine Transport, Extracellular, encoded by SLC6A5. PMID 20649585, 12719981.
- chloride [extracellular] + glycine [extracellular] + 3 Na+ [extracellular] -> chloride [cytosol] + glycine [cytosol] + 3 Na+ [cytosol]. MAR05457, encoded by SLC6A5.
- chloride [cytosol] + 3 Na+ [cytosol] + isovalerylglycine [cytosol] <-> chloride [extracellular] + 3 Na+ [extracellular] + isovalerylglycine [extracellular]. Isovalerylglycine Transport, Extracellular, encoded by SLC6A5. PMID 20649585, 12719981.
- chloride [extracellular] -> chloride [cytosol]. MAR06058, encoded by SLC26A7 or SLC26A9. PMID 12811560.
- hydroxide [cytosol] + chloride [mitochondria] <-> chloride [cytosol] + hydroxide [mitochondria]. Chloride Hydroxide Mitochondrial Transport, no gene assigned.
- chloride [cytosol] <-> chloride [mitochondria]. CLCFTRtm, no gene assigned.
- chloride [extracellular] + Na+ [extracellular] -> chloride [cytosol] + Na+ [cytosol]. MAR06524, encoded by SLC12A3.
- chloride [extracellular] + HCO3- [cytosol] -> chloride [cytosol] + HCO3- [extracellular]. MAR06525, encoded by SLC4A1 or SLC26A4 or SLC26A3 or SLC4A9 or SLC4A3 or SLC4A2.
- HCO3- [cytosol] + S-glutathionyl-2-4-dinitrobenzene [cytosol] + thyroxine [extracellular] <-> HCO3- [extracellular] + S-glutathionyl-2-4-dinitrobenzene [extracellular] + thyroxine [cytosol]. MAR06112, encoded by SLCO1A2 and SLCO1B3. PMID 14579113, 11076396.
- HCO3- [cytosol] + S-glutathionyl-ethacrynic acid [cytosol] + thyroxine [extracellular] <-> HCO3- [extracellular] + S-glutathionyl-ethacrynic acid [extracellular] + thyroxine [cytosol]. MAR06113, encoded by SLCO1A2 and SLCO1B3. PMID 14579113, 11076396.
- HCO3- [cytosol] + S-glutathionyl-2-4-dinitrobenzene [cytosol] + triiodothyronine [extracellular] <-> HCO3- [extracellular] + S-glutathionyl-2-4-dinitrobenzene [extracellular] + triiodothyronine [cytosol]. MAR06115, encoded by SLCO1A2 and SLCO1B3. PMID 14579113, 11076396.
- HCO3- [cytosol] + S-glutathionyl-ethacrynic acid [cytosol] + triiodothyronine [extracellular] <-> HCO3- [extracellular] + S-glutathionyl-ethacrynic acid [extracellular] + triiodothyronine [cytosol]. MAR06116, encoded by SLCO1A2 and SLCO1B3. PMID 14579113, 11076396.
- HCO3- [cytosol] + reverse triiodthyronine [extracellular] + S-glutathionyl-2-4-dinitrobenzene [cytosol] <-> HCO3- [extracellular] + reverse triiodthyronine [cytosol] + S-glutathionyl-2-4-dinitrobenzene [extracellular]. MAR06118, encoded by SLCO1A2 and SLCO1B3. PMID 14579113, 11076396.
- HCO3- [cytosol] + reverse triiodthyronine [extracellular] + S-glutathionyl-ethacrynic acid [cytosol] <-> HCO3- [extracellular] + reverse triiodthyronine [cytosol] + S-glutathionyl-ethacrynic acid [extracellular]. MAR06119, encoded by SLCO1A2 and SLCO1B3. PMID 14579113, 11076396.
- HCO3- [cytosol] + prostaglandin E2 [extracellular] + S-glutathionyl-2-4-dinitrobenzene [cytosol] <-> HCO3- [extracellular] + prostaglandin E2 [cytosol] + S-glutathionyl-2-4-dinitrobenzene [extracellular]. MAR06121, encoded by SLCO1A2 and SLCO1B3. PMID 14579113, 11076396.
- HCO3- [cytosol] + prostaglandin E2 [extracellular] + S-glutathionyl-ethacrynic acid [cytosol] <-> HCO3- [extracellular] + prostaglandin E2 [cytosol] + S-glutathionyl-ethacrynic acid [extracellular]. MAR06122, encoded by SLCO1A2 and SLCO1B3. PMID 14579113, 11076396.
- glutathionyl-leukotriene C4 [cytosol] + HCO3- [cytosol] + leukotriene C4 [extracellular] <-> glutathionyl-leukotriene C4 [extracellular] + HCO3- [extracellular] + leukotriene C4 [cytosol]. MAR06126, encoded by SLCO1B1. PMID 14579113, 11076396.
- estrone 3-sulfate [extracellular] + glutathionyl-leukotriene C4 [cytosol] + HCO3- [cytosol] <-> estrone 3-sulfate [cytosol] + glutathionyl-leukotriene C4 [extracellular] + HCO3- [extracellular]. MAR06130, encoded by SLCO1B1. PMID 14579113, 11076396.
- estrone 3-sulfate [extracellular] + HCO3- [cytosol] + S-glutathionyl-2-4-dinitrobenzene [cytosol] <-> estrone 3-sulfate [cytosol] + HCO3- [extracellular] + S-glutathionyl-2-4-dinitrobenzene [extracellular]. MAR06131, encoded by SLCO1B1. PMID 14579113, 11076396.
- estrone 3-sulfate [extracellular] + HCO3- [cytosol] + S-glutathionyl-ethacrynic acid [cytosol] <-> estrone 3-sulfate [cytosol] + HCO3- [extracellular] + S-glutathionyl-ethacrynic acid [extracellular]. MAR06132, encoded by SLCO1B1. PMID 14579113, 11076396.
- estrone 3-sulfate [cytosol] <-> estrone 3-sulfate [endoplasmic reticulum]. MAR07944, no gene assigned.
- ATP [cytosol] + estrone 3-sulfate [cytosol] + H2O [cytosol] -> ADP [cytosol] + estrone 3-sulfate [extracellular] + H+ [cytosol] + Pi [cytosol]. Estrone-Sulphate Transport by ABCa11, encoded by ABCC11.
- estrone 3-sulfate [extracellular] + HCO3- [cytosol] -> estrone 3-sulfate [cytosol] + HCO3- [extracellular]. MAR06129, encoded by SLCO1A2 or SLCO4A1 or SLCO1B3 or SLCO1B1 or SLCO2B1 or SLCO1C1 or SLCO3A1.
- HCO3- [cytosol] + leukotriene C4 [extracellular] + S-glutathionyl-2-4-dinitrobenzene [cytosol] <-> HCO3- [extracellular] + leukotriene C4 [cytosol] + S-glutathionyl-2-4-dinitrobenzene [extracellular]. MAR06127, encoded by SLCO1B1. PMID 14579113, 11076396.
- HCO3- [cytosol] + leukotriene C4 [extracellular] + S-glutathionyl-ethacrynic acid [cytosol] <-> HCO3- [extracellular] + leukotriene C4 [cytosol] + S-glutathionyl-ethacrynic acid [extracellular]. MAR06128, encoded by SLCO1B1. PMID 14579113, 11076396.
- dehydroepiandrosterone sulfate [extracellular] + glutathionyl-leukotriene C4 [cytosol] + HCO3- [cytosol] <-> dehydroepiandrosterone sulfate [cytosol] + glutathionyl-leukotriene C4 [extracellular] + HCO3- [extracellular]. MAR06133, encoded by SLCO1B1. PMID 14579113, 11076396.
- dehydroepiandrosterone sulfate [extracellular] + HCO3- [cytosol] + S-glutathionyl-2-4-dinitrobenzene [cytosol] <-> dehydroepiandrosterone sulfate [cytosol] + HCO3- [extracellular] + S-glutathionyl-2-4-dinitrobenzene [extracellular]. MAR06134, encoded by SLCO1B1. PMID 14579113, 11076396.
- dehydroepiandrosterone sulfate [extracellular] + HCO3- [cytosol] + S-glutathionyl-ethacrynic acid [cytosol] <-> dehydroepiandrosterone sulfate [cytosol] + HCO3- [extracellular] + S-glutathionyl-ethacrynic acid [extracellular]. MAR06135, encoded by SLCO1B1. PMID 14579113, 11076396.
- dehydroepiandrosterone sulfate [cytosol] <-> dehydroepiandrosterone sulfate [endoplasmic reticulum]. MAR07951, no gene assigned.
- ATP [cytosol] + dehydroepiandrosterone sulfate [cytosol] + H2O [cytosol] -> ADP [cytosol] + dehydroepiandrosterone sulfate [extracellular] + H+ [cytosol] + Pi [cytosol]. Dhea Transport by ABCa11, encoded by ABCC11.
- dehydroepiandrosterone sulfate [extracellular] -> dehydroepiandrosterone sulfate [cytosol]. MAR06249, encoded by ABCC11 or SLCO2B1. PMID 12883891, 12856180, 11023036, 1554704, 18021224, 4553030, 793184, 8725559, 8781017, 12739169.
- dehydroepiandrosterone sulfate [extracellular] + HCO3- [cytosol] -> dehydroepiandrosterone sulfate [cytosol] + HCO3- [extracellular]. MAR08847, encoded by SLCO1A2 or SLCO1B3 or SLCO1B1 or SLCO2B1.
- glutathionyl-leukotriene C4 [cytosol] + HCO3- [cytosol] + LTD4 [extracellular] <-> glutathionyl-leukotriene C4 [extracellular] + HCO3- [extracellular] + LTD4 [cytosol]. MAR06139, encoded by SLCO1B1. PMID 14579113, 11076396.
- glutathionyl-leukotriene C4 [cytosol] + HCO3- [cytosol] + thromboxane B2 [extracellular] <-> glutathionyl-leukotriene C4 [extracellular] + HCO3- [extracellular] + thromboxane B2 [cytosol]. MAR06145, encoded by SLCO1B1. PMID 14579113, 11076396.
- glutathionyl-leukotriene C4 [cytosol] + HCO3- [cytosol] + leukotriene A4 [extracellular] <-> glutathionyl-leukotriene C4 [extracellular] + HCO3- [extracellular] + leukotriene A4 [cytosol]. MAR06148, encoded by SLCO1B1. PMID 14579113, 11076396.
- glutathionyl-leukotriene C4 [cytosol] + HCO3- [cytosol] + leukotriene B4 [extracellular] <-> glutathionyl-leukotriene C4 [extracellular] + HCO3- [extracellular] + leukotriene B4 [cytosol]. MAR06151, encoded by SLCO1B1. PMID 14579113, 11076396.
- glutathionyl-leukotriene C4 [cytosol] + HCO3- [cytosol] + leukotriene E4 [extracellular] <-> glutathionyl-leukotriene C4 [extracellular] + HCO3- [extracellular] + leukotriene E4 [cytosol]. MAR06154, encoded by SLCO1B1. PMID 14579113, 11076396.
- glutathionyl-leukotriene C4 [cytosol] + HCO3- [cytosol] + leukotriene F4 [extracellular] <-> glutathionyl-leukotriene C4 [extracellular] + HCO3- [extracellular] + leukotriene F4 [cytosol]. MAR06157, encoded by SLCO1B1. PMID 14579113, 11076396.
- glutathionyl-leukotriene C4 [cytosol] + HCO3- [cytosol] + prostaglandin A1 [extracellular] <-> glutathionyl-leukotriene C4 [extracellular] + HCO3- [extracellular] + prostaglandin A1 [cytosol]. MAR06163, encoded by SLCO1B1. PMID 14579113, 11076396.
- glutathionyl-leukotriene C4 [cytosol] + HCO3- [cytosol] + prostaglandin A2 [extracellular] <-> glutathionyl-leukotriene C4 [extracellular] + HCO3- [extracellular] + prostaglandin A2 [cytosol]. MAR06166, encoded by SLCO1B1. PMID 14579113, 11076396.
- glutathionyl-leukotriene C4 [cytosol] + HCO3- [cytosol] + prostaglandin B1 [extracellular] <-> glutathionyl-leukotriene C4 [extracellular] + HCO3- [extracellular] + prostaglandin B1 [cytosol]. MAR06169, encoded by SLCO1B1. PMID 14579113, 11076396.
- glutathionyl-leukotriene C4 [cytosol] + HCO3- [cytosol] + prostaglandin B2 [extracellular] <-> glutathionyl-leukotriene C4 [extracellular] + HCO3- [extracellular] + prostaglandin B2 [cytosol]. MAR06172, encoded by SLCO1B1. PMID 14579113, 11076396.
- glutathionyl-leukotriene C4 [cytosol] + HCO3- [cytosol] + prostaglandin C1 [extracellular] <-> glutathionyl-leukotriene C4 [extracellular] + HCO3- [extracellular] + prostaglandin C1 [cytosol]. MAR06175, encoded by SLCO1B1. PMID 14579113, 11076396.
- glutathionyl-leukotriene C4 [cytosol] + HCO3- [cytosol] + prostaglandin C2 [extracellular] <-> glutathionyl-leukotriene C4 [extracellular] + HCO3- [extracellular] + prostaglandin C2 [cytosol]. MAR06178, encoded by SLCO1B1. PMID 14579113, 11076396.
- glutathionyl-leukotriene C4 [cytosol] + HCO3- [cytosol] + prostaglandin D1 [extracellular] <-> glutathionyl-leukotriene C4 [extracellular] + HCO3- [extracellular] + prostaglandin D1 [cytosol]. MAR06181, encoded by SLCO1B1. PMID 14579113, 11076396.
- glutathionyl-leukotriene C4 [cytosol] + HCO3- [cytosol] + prostaglandin D2 [extracellular] <-> glutathionyl-leukotriene C4 [extracellular] + HCO3- [extracellular] + prostaglandin D2 [cytosol]. MAR06184, encoded by SLCO1B1. PMID 14579113, 11076396.
- glutathionyl-leukotriene C4 [cytosol] + HCO3- [cytosol] + prostaglandin D3 [extracellular] <-> glutathionyl-leukotriene C4 [extracellular] + HCO3- [extracellular] + prostaglandin D3 [cytosol]. MAR06187, encoded by SLCO1B1. PMID 14579113, 11076396.
- glutathionyl-leukotriene C4 [cytosol] + HCO3- [cytosol] + prostaglandin E1 [extracellular] <-> glutathionyl-leukotriene C4 [extracellular] + HCO3- [extracellular] + prostaglandin E1 [cytosol]. MAR06190, encoded by SLCO1B1. PMID 14579113, 11076396.
- glutathionyl-leukotriene C4 [cytosol] + HCO3- [cytosol] + prostaglandin E3 [extracellular] <-> glutathionyl-leukotriene C4 [extracellular] + HCO3- [extracellular] + prostaglandin E3 [cytosol]. MAR06193, encoded by SLCO1B1. PMID 14579113, 11076396.
- glutathionyl-leukotriene C4 [cytosol] + HCO3- [cytosol] + prostaglandin F1alpha [extracellular] <-> glutathionyl-leukotriene C4 [extracellular] + HCO3- [extracellular] + prostaglandin F1alpha [cytosol]. MAR06196, encoded by SLCO1B1. PMID 14579113, 11076396.
- glutathionyl-leukotriene C4 [cytosol] + HCO3- [cytosol] + prostaglandin F2alpha [extracellular] <-> glutathionyl-leukotriene C4 [extracellular] + HCO3- [extracellular] + prostaglandin F2alpha [cytosol]. MAR06199, encoded by SLCO1B1. PMID 14579113, 11076396.
- glutathionyl-leukotriene C4 [cytosol] + HCO3- [cytosol] + prostaglandin F2beta [extracellular] <-> glutathionyl-leukotriene C4 [extracellular] + HCO3- [extracellular] + prostaglandin F2beta [cytosol]. MAR06202, encoded by SLCO1B1. PMID 14579113, 11076396.
- glutathionyl-leukotriene C4 [cytosol] + HCO3- [cytosol] + prostaglandin G2 [extracellular] <-> glutathionyl-leukotriene C4 [extracellular] + HCO3- [extracellular] + prostaglandin G2 [cytosol]. MAR06205, encoded by SLCO1B1. PMID 14579113, 11076396.
- glutathionyl-leukotriene C4 [cytosol] + HCO3- [cytosol] + prostaglandin H2 [extracellular] <-> glutathionyl-leukotriene C4 [extracellular] + HCO3- [extracellular] + prostaglandin H2 [cytosol]. MAR06208, encoded by SLCO1B1. PMID 14579113, 11076396.
- glutathionyl-leukotriene C4 [cytosol] + HCO3- [cytosol] + prostaglandin I2 [extracellular] <-> glutathionyl-leukotriene C4 [extracellular] + HCO3- [extracellular] + prostaglandin I2 [cytosol]. MAR06211, encoded by SLCO1B1. PMID 14579113, 11076396.
- glutathionyl-leukotriene C4 [cytosol] + HCO3- [cytosol] + 10-HETE [extracellular] <-> 10-HETE [cytosol] + glutathionyl-leukotriene C4 [extracellular] + HCO3- [extracellular]. Resistance-Nodulation-Cell Division (Rnd) Tcdb:2.A.60.1.5, encoded by SLCO1B1. PMID 11076396, 14579113.
- HCO3- [cytosol] + S-glutathionyl-2-4-dinitrobenzene [cytosol] + 10-HETE [extracellular] <-> 10-HETE [cytosol] + HCO3- [extracellular] + S-glutathionyl-2-4-dinitrobenzene [extracellular]. Resistance-Nodulation-Cell Division (Rnd) Tcdb:2.A.60.1.5, encoded by SLCO1B1. PMID 11076396, 14579113.
- HCO3- [cytosol] + S-glutathionyl-ethacrynic acid [cytosol] + 10-HETE [extracellular] <-> 10-HETE [cytosol] + HCO3- [extracellular] + S-glutathionyl-ethacrynic acid [extracellular]. Resistance-Nodulation-Cell Division (Rnd) Tcdb:2.A.60.1.5, encoded by SLCO1B1. PMID 11076396, 14579113.
- GSH [cytosol] + HCO3- [cytosol] + 10-HETE [extracellular] <-> 10-HETE [cytosol] + GSH [extracellular] + HCO3- [extracellular]. Resistance-Nodulation-Cell Division (Rnd) Tcdb:2.A.60.1.2, encoded by SLCO2A1. PMID 11076394, 11076396, 14579113.
- 10-HETE [extracellular] <-> 10-HETE [cytosol]. Organic Anion Transporter 5 Utilized Transport, encoded by SLC22A10. PMID 11023036, 12739169, 12856180, 12883891, 1554704, 18021224, 4553030, 793184, 8725559, 8781017.
- 10-HETE [cytosol] + ATP [cytosol] + H2O [cytosol] -> ADP [cytosol] + H+ [cytosol] + Pi [cytosol] + 10-HETE [extracellular]. Transport of W-Hydroxyl Arachidonic Acid, Active Transport, no gene assigned. PMID 24653705, 9831619, 5555776, 23104810.
- GSH [cytosol] + HCO3- [cytosol] + noradrenaline [extracellular] <-> GSH [extracellular] + HCO3- [extracellular] + noradrenaline [cytosol]. MAR06214, encoded by SLCO1A2 and SLCO1B3. PMID 14579113.
- GSH [cytosol] + HCO3- [cytosol] + serotonin [extracellular] <-> GSH [extracellular] + HCO3- [extracellular] + serotonin [cytosol]. MAR06215, encoded by SLCO1A2 and SLCO1B3. PMID 14579113.
- GSH [cytosol] + HCO3- [cytosol] + LTD4 [extracellular] <-> GSH [extracellular] + HCO3- [extracellular] + LTD4 [cytosol]. MAR06219, encoded by SLCO2A1. PMID 11076394, 11076396, 14579113.
- GSH [cytosol] + HCO3- [cytosol] + leukotriene A4 [extracellular] <-> GSH [extracellular] + HCO3- [extracellular] + leukotriene A4 [cytosol]. MAR06221, encoded by SLCO2A1. PMID 11076394, 11076396, 14579113.
- GSH [cytosol] + HCO3- [cytosol] + leukotriene B4 [extracellular] <-> GSH [extracellular] + HCO3- [extracellular] + leukotriene B4 [cytosol]. MAR06222, encoded by SLCO2A1. PMID 11076394, 11076396, 14579113.
- GSH [cytosol] + HCO3- [cytosol] + leukotriene F4 [extracellular] <-> GSH [extracellular] + HCO3- [extracellular] + leukotriene F4 [cytosol]. MAR06223, encoded by SLCO2A1. PMID 11076394, 11076396, 14579113.
- GSH [cytosol] + HCO3- [cytosol] + prostaglandin A1 [extracellular] <-> GSH [extracellular] + HCO3- [extracellular] + prostaglandin A1 [cytosol]. MAR06224, encoded by SLCO2A1. PMID 11076394, 11076396, 14579113.
- GSH [cytosol] + HCO3- [cytosol] + prostaglandin A2 [extracellular] <-> GSH [extracellular] + HCO3- [extracellular] + prostaglandin A2 [cytosol]. MAR06225, encoded by SLCO2A1. PMID 11076394, 11076396, 14579113.
- GSH [cytosol] + HCO3- [cytosol] + prostaglandin B1 [extracellular] <-> GSH [extracellular] + HCO3- [extracellular] + prostaglandin B1 [cytosol]. MAR06226, encoded by SLCO2A1. PMID 11076394, 11076396, 14579113.
- GSH [cytosol] + HCO3- [cytosol] + prostaglandin B2 [extracellular] <-> GSH [extracellular] + HCO3- [extracellular] + prostaglandin B2 [cytosol]. MAR06227, encoded by SLCO2A1. PMID 11076394, 11076396, 14579113.
- GSH [cytosol] + HCO3- [cytosol] + prostaglandin C1 [extracellular] <-> GSH [extracellular] + HCO3- [extracellular] + prostaglandin C1 [cytosol]. MAR06228, encoded by SLCO2A1. PMID 11076394, 11076396, 14579113.
- GSH [cytosol] + HCO3- [cytosol] + prostaglandin C2 [extracellular] <-> GSH [extracellular] + HCO3- [extracellular] + prostaglandin C2 [cytosol]. MAR06229, encoded by SLCO2A1. PMID 11076394, 11076396, 14579113.
- GSH [cytosol] + HCO3- [cytosol] + prostaglandin D1 [extracellular] <-> GSH [extracellular] + HCO3- [extracellular] + prostaglandin D1 [cytosol]. MAR06230, encoded by SLCO2A1. PMID 11076394, 11076396, 14579113.
- GSH [cytosol] + HCO3- [cytosol] + prostaglandin D2 [extracellular] <-> GSH [extracellular] + HCO3- [extracellular] + prostaglandin D2 [cytosol]. MAR06231, encoded by SLCO2A1. PMID 11076394, 11076396, 14579113.
- GSH [cytosol] + HCO3- [cytosol] + prostaglandin D3 [extracellular] <-> GSH [extracellular] + HCO3- [extracellular] + prostaglandin D3 [cytosol]. MAR06232, encoded by SLCO2A1. PMID 11076394, 11076396, 14579113.
- GSH [cytosol] + HCO3- [cytosol] + prostaglandin E1 [extracellular] <-> GSH [extracellular] + HCO3- [extracellular] + prostaglandin E1 [cytosol]. MAR06233, encoded by SLCO2A1. PMID 11076394, 11076396, 14579113.
- GSH [cytosol] + HCO3- [cytosol] + prostaglandin E3 [extracellular] <-> GSH [extracellular] + HCO3- [extracellular] + prostaglandin E3 [cytosol]. MAR06234, encoded by SLCO2A1. PMID 11076394, 11076396, 14579113.
- GSH [cytosol] + HCO3- [cytosol] + prostaglandin F1alpha [extracellular] <-> GSH [extracellular] + HCO3- [extracellular] + prostaglandin F1alpha [cytosol]. MAR06235, encoded by SLCO2A1. PMID 11076394, 11076396, 14579113.
- GSH [cytosol] + HCO3- [cytosol] + prostaglandin F2alpha [extracellular] <-> GSH [extracellular] + HCO3- [extracellular] + prostaglandin F2alpha [cytosol]. MAR06236, encoded by SLCO2A1. PMID 11076394, 11076396, 14579113.
- GSH [cytosol] + HCO3- [cytosol] + prostaglandin F2beta [extracellular] <-> GSH [extracellular] + HCO3- [extracellular] + prostaglandin F2beta [cytosol]. MAR06237, encoded by SLCO2A1. PMID 11076394, 11076396, 14579113.
- GSH [cytosol] + HCO3- [cytosol] + prostaglandin G2 [extracellular] <-> GSH [extracellular] + HCO3- [extracellular] + prostaglandin G2 [cytosol]. MAR06238, encoded by SLCO2A1. PMID 11076394, 11076396, 14579113.
- GSH [cytosol] + HCO3- [cytosol] + prostaglandin H2 [extracellular] <-> GSH [extracellular] + HCO3- [extracellular] + prostaglandin H2 [cytosol]. MAR06239, encoded by SLCO2A1. PMID 11076394, 11076396, 14579113.
- GSH [cytosol] + HCO3- [cytosol] + prostaglandin I2 [extracellular] <-> GSH [extracellular] + HCO3- [extracellular] + prostaglandin I2 [cytosol]. MAR06240, encoded by SLCO2A1. PMID 11076394, 11076396, 14579113.
- HCO3- [cytosol] + LTD4 [extracellular] + S-glutathionyl-2-4-dinitrobenzene [cytosol] <-> HCO3- [extracellular] + LTD4 [cytosol] + S-glutathionyl-2-4-dinitrobenzene [extracellular]. MAR06140, encoded by SLCO1B1. PMID 14579113, 11076396.
- HCO3- [cytosol] + LTD4 [extracellular] + S-glutathionyl-ethacrynic acid [cytosol] <-> HCO3- [extracellular] + LTD4 [cytosol] + S-glutathionyl-ethacrynic acid [extracellular]. MAR06141, encoded by SLCO1B1. PMID 14579113, 11076396.
- HCO3- [cytosol] + S-glutathionyl-2-4-dinitrobenzene [cytosol] + thromboxane B2 [extracellular] <-> HCO3- [extracellular] + S-glutathionyl-2-4-dinitrobenzene [extracellular] + thromboxane B2 [cytosol]. MAR06146, encoded by SLCO1B1. PMID 14579113, 11076396.
- HCO3- [cytosol] + S-glutathionyl-ethacrynic acid [cytosol] + thromboxane B2 [extracellular] <-> HCO3- [extracellular] + S-glutathionyl-ethacrynic acid [extracellular] + thromboxane B2 [cytosol]. MAR06147, encoded by SLCO1B1. PMID 14579113, 11076396.
- HCO3- [cytosol] + leukotriene A4 [extracellular] + S-glutathionyl-2-4-dinitrobenzene [cytosol] <-> HCO3- [extracellular] + leukotriene A4 [cytosol] + S-glutathionyl-2-4-dinitrobenzene [extracellular]. MAR06149, encoded by SLCO1B1. PMID 14579113, 11076396.
- HCO3- [cytosol] + leukotriene A4 [extracellular] + S-glutathionyl-ethacrynic acid [cytosol] <-> HCO3- [extracellular] + leukotriene A4 [cytosol] + S-glutathionyl-ethacrynic acid [extracellular]. MAR06150, encoded by SLCO1B1. PMID 14579113, 11076396.
- HCO3- [cytosol] + leukotriene B4 [extracellular] + S-glutathionyl-2-4-dinitrobenzene [cytosol] <-> HCO3- [extracellular] + leukotriene B4 [cytosol] + S-glutathionyl-2-4-dinitrobenzene [extracellular]. MAR06152, encoded by SLCO1B1. PMID 14579113, 11076396.
- HCO3- [cytosol] + leukotriene B4 [extracellular] + S-glutathionyl-ethacrynic acid [cytosol] <-> HCO3- [extracellular] + leukotriene B4 [cytosol] + S-glutathionyl-ethacrynic acid [extracellular]. MAR06153, encoded by SLCO1B1. PMID 14579113, 11076396.
- HCO3- [cytosol] + leukotriene E4 [extracellular] + S-glutathionyl-2-4-dinitrobenzene [cytosol] <-> HCO3- [extracellular] + leukotriene E4 [cytosol] + S-glutathionyl-2-4-dinitrobenzene [extracellular]. MAR06155, encoded by SLCO1B1. PMID 14579113, 11076396.
- HCO3- [cytosol] + leukotriene E4 [extracellular] + S-glutathionyl-ethacrynic acid [cytosol] <-> HCO3- [extracellular] + leukotriene E4 [cytosol] + S-glutathionyl-ethacrynic acid [extracellular]. MAR06156, encoded by SLCO1B1. PMID 14579113, 11076396.
- HCO3- [cytosol] + leukotriene F4 [extracellular] + S-glutathionyl-2-4-dinitrobenzene [cytosol] <-> HCO3- [extracellular] + leukotriene F4 [cytosol] + S-glutathionyl-2-4-dinitrobenzene [extracellular]. MAR06158, encoded by SLCO1B1. PMID 14579113, 11076396.
- HCO3- [cytosol] + leukotriene F4 [extracellular] + S-glutathionyl-ethacrynic acid [cytosol] <-> HCO3- [extracellular] + leukotriene F4 [cytosol] + S-glutathionyl-ethacrynic acid [extracellular]. MAR06159, encoded by SLCO1B1. PMID 14579113, 11076396.
- HCO3- [cytosol] + prostaglandin A1 [extracellular] + S-glutathionyl-2-4-dinitrobenzene [cytosol] <-> HCO3- [extracellular] + prostaglandin A1 [cytosol] + S-glutathionyl-2-4-dinitrobenzene [extracellular]. MAR06164, encoded by SLCO1B1. PMID 14579113, 11076396.
- HCO3- [cytosol] + prostaglandin A1 [extracellular] + S-glutathionyl-ethacrynic acid [cytosol] <-> HCO3- [extracellular] + prostaglandin A1 [cytosol] + S-glutathionyl-ethacrynic acid [extracellular]. MAR06165, encoded by SLCO1B1. PMID 14579113, 11076396.
- HCO3- [cytosol] + prostaglandin A2 [extracellular] + S-glutathionyl-2-4-dinitrobenzene [cytosol] <-> HCO3- [extracellular] + prostaglandin A2 [cytosol] + S-glutathionyl-2-4-dinitrobenzene [extracellular]. MAR06167, encoded by SLCO1B1. PMID 14579113, 11076396.
- HCO3- [cytosol] + prostaglandin A2 [extracellular] + S-glutathionyl-ethacrynic acid [cytosol] <-> HCO3- [extracellular] + prostaglandin A2 [cytosol] + S-glutathionyl-ethacrynic acid [extracellular]. MAR06168, encoded by SLCO1B1. PMID 14579113, 11076396.
- HCO3- [cytosol] + prostaglandin B1 [extracellular] + S-glutathionyl-2-4-dinitrobenzene [cytosol] <-> HCO3- [extracellular] + prostaglandin B1 [cytosol] + S-glutathionyl-2-4-dinitrobenzene [extracellular]. MAR06170, encoded by SLCO1B1. PMID 14579113, 11076396.
- HCO3- [cytosol] + prostaglandin B1 [extracellular] + S-glutathionyl-ethacrynic acid [cytosol] <-> HCO3- [extracellular] + prostaglandin B1 [cytosol] + S-glutathionyl-ethacrynic acid [extracellular]. MAR06171, encoded by SLCO1B1. PMID 14579113, 11076396.
- HCO3- [cytosol] + prostaglandin B2 [extracellular] + S-glutathionyl-2-4-dinitrobenzene [cytosol] <-> HCO3- [extracellular] + prostaglandin B2 [cytosol] + S-glutathionyl-2-4-dinitrobenzene [extracellular]. MAR06173, encoded by SLCO1B1. PMID 14579113, 11076396.
- HCO3- [cytosol] + prostaglandin B2 [extracellular] + S-glutathionyl-ethacrynic acid [cytosol] <-> HCO3- [extracellular] + prostaglandin B2 [cytosol] + S-glutathionyl-ethacrynic acid [extracellular]. MAR06174, encoded by SLCO1B1. PMID 14579113, 11076396.
- HCO3- [cytosol] + prostaglandin C1 [extracellular] + S-glutathionyl-2-4-dinitrobenzene [cytosol] <-> HCO3- [extracellular] + prostaglandin C1 [cytosol] + S-glutathionyl-2-4-dinitrobenzene [extracellular]. MAR06176, encoded by SLCO1B1. PMID 14579113, 11076396.
- HCO3- [cytosol] + prostaglandin C1 [extracellular] + S-glutathionyl-ethacrynic acid [cytosol] <-> HCO3- [extracellular] + prostaglandin C1 [cytosol] + S-glutathionyl-ethacrynic acid [extracellular]. MAR06177, encoded by SLCO1B1. PMID 14579113, 11076396.
- HCO3- [cytosol] + prostaglandin C2 [extracellular] + S-glutathionyl-2-4-dinitrobenzene [cytosol] <-> HCO3- [extracellular] + prostaglandin C2 [cytosol] + S-glutathionyl-2-4-dinitrobenzene [extracellular]. MAR06179, encoded by SLCO1B1. PMID 14579113, 11076396.
- HCO3- [cytosol] + prostaglandin C2 [extracellular] + S-glutathionyl-ethacrynic acid [cytosol] <-> HCO3- [extracellular] + prostaglandin C2 [cytosol] + S-glutathionyl-ethacrynic acid [extracellular]. MAR06180, encoded by SLCO1B1. PMID 14579113, 11076396.
- HCO3- [cytosol] + prostaglandin D1 [extracellular] + S-glutathionyl-2-4-dinitrobenzene [cytosol] <-> HCO3- [extracellular] + prostaglandin D1 [cytosol] + S-glutathionyl-2-4-dinitrobenzene [extracellular]. MAR06182, encoded by SLCO1B1. PMID 14579113, 11076396.
- HCO3- [cytosol] + prostaglandin D1 [extracellular] + S-glutathionyl-ethacrynic acid [cytosol] <-> HCO3- [extracellular] + prostaglandin D1 [cytosol] + S-glutathionyl-ethacrynic acid [extracellular]. MAR06183, encoded by SLCO1B1. PMID 14579113, 11076396.
- HCO3- [cytosol] + prostaglandin D2 [extracellular] + S-glutathionyl-2-4-dinitrobenzene [cytosol] <-> HCO3- [extracellular] + prostaglandin D2 [cytosol] + S-glutathionyl-2-4-dinitrobenzene [extracellular]. MAR06185, encoded by SLCO1B1. PMID 14579113, 11076396.
- HCO3- [cytosol] + prostaglandin D2 [extracellular] + S-glutathionyl-ethacrynic acid [cytosol] <-> HCO3- [extracellular] + prostaglandin D2 [cytosol] + S-glutathionyl-ethacrynic acid [extracellular]. MAR06186, encoded by SLCO1B1. PMID 14579113, 11076396.
- HCO3- [cytosol] + prostaglandin D3 [extracellular] + S-glutathionyl-2-4-dinitrobenzene [cytosol] <-> HCO3- [extracellular] + prostaglandin D3 [cytosol] + S-glutathionyl-2-4-dinitrobenzene [extracellular]. MAR06188, encoded by SLCO1B1. PMID 14579113, 11076396.
- HCO3- [cytosol] + prostaglandin D3 [extracellular] + S-glutathionyl-ethacrynic acid [cytosol] <-> HCO3- [extracellular] + prostaglandin D3 [cytosol] + S-glutathionyl-ethacrynic acid [extracellular]. MAR06189, encoded by SLCO1B1. PMID 14579113, 11076396.
- HCO3- [cytosol] + prostaglandin E1 [extracellular] + S-glutathionyl-2-4-dinitrobenzene [cytosol] <-> HCO3- [extracellular] + prostaglandin E1 [cytosol] + S-glutathionyl-2-4-dinitrobenzene [extracellular]. MAR06191, encoded by SLCO1B1. PMID 14579113, 11076396.
- HCO3- [cytosol] + prostaglandin E1 [extracellular] + S-glutathionyl-ethacrynic acid [cytosol] <-> HCO3- [extracellular] + prostaglandin E1 [cytosol] + S-glutathionyl-ethacrynic acid [extracellular]. MAR06192, encoded by SLCO1B1. PMID 14579113, 11076396.
- HCO3- [cytosol] + prostaglandin E3 [extracellular] + S-glutathionyl-2-4-dinitrobenzene [cytosol] <-> HCO3- [extracellular] + prostaglandin E3 [cytosol] + S-glutathionyl-2-4-dinitrobenzene [extracellular]. MAR06194, encoded by SLCO1B1. PMID 14579113, 11076396.
- HCO3- [cytosol] + prostaglandin E3 [extracellular] + S-glutathionyl-ethacrynic acid [cytosol] <-> HCO3- [extracellular] + prostaglandin E3 [cytosol] + S-glutathionyl-ethacrynic acid [extracellular]. MAR06195, encoded by SLCO1B1. PMID 14579113, 11076396.
- HCO3- [cytosol] + prostaglandin F1alpha [extracellular] + S-glutathionyl-2-4-dinitrobenzene [cytosol] <-> HCO3- [extracellular] + prostaglandin F1alpha [cytosol] + S-glutathionyl-2-4-dinitrobenzene [extracellular]. MAR06197, encoded by SLCO1B1. PMID 14579113, 11076396.
- HCO3- [cytosol] + prostaglandin F1alpha [extracellular] + S-glutathionyl-ethacrynic acid [cytosol] <-> HCO3- [extracellular] + prostaglandin F1alpha [cytosol] + S-glutathionyl-ethacrynic acid [extracellular]. MAR06198, encoded by SLCO1B1. PMID 14579113, 11076396.
- HCO3- [cytosol] + prostaglandin F2alpha [extracellular] + S-glutathionyl-2-4-dinitrobenzene [cytosol] <-> HCO3- [extracellular] + prostaglandin F2alpha [cytosol] + S-glutathionyl-2-4-dinitrobenzene [extracellular]. MAR06200, encoded by SLCO1B1. PMID 14579113, 11076396.
- HCO3- [cytosol] + prostaglandin F2alpha [extracellular] + S-glutathionyl-ethacrynic acid [cytosol] <-> HCO3- [extracellular] + prostaglandin F2alpha [cytosol] + S-glutathionyl-ethacrynic acid [extracellular]. MAR06201, encoded by SLCO1B1. PMID 14579113, 11076396.
- HCO3- [cytosol] + prostaglandin F2beta [extracellular] + S-glutathionyl-2-4-dinitrobenzene [cytosol] <-> HCO3- [extracellular] + prostaglandin F2beta [cytosol] + S-glutathionyl-2-4-dinitrobenzene [extracellular]. MAR06203, encoded by SLCO1B1. PMID 14579113, 11076396.
- HCO3- [cytosol] + prostaglandin F2beta [extracellular] + S-glutathionyl-ethacrynic acid [cytosol] <-> HCO3- [extracellular] + prostaglandin F2beta [cytosol] + S-glutathionyl-ethacrynic acid [extracellular]. MAR06204, encoded by SLCO1B1. PMID 14579113, 11076396.
- HCO3- [cytosol] + prostaglandin G2 [extracellular] + S-glutathionyl-2-4-dinitrobenzene [cytosol] <-> HCO3- [extracellular] + prostaglandin G2 [cytosol] + S-glutathionyl-2-4-dinitrobenzene [extracellular]. MAR06206, encoded by SLCO1B1. PMID 14579113, 11076396.
- HCO3- [cytosol] + prostaglandin G2 [extracellular] + S-glutathionyl-ethacrynic acid [cytosol] <-> HCO3- [extracellular] + prostaglandin G2 [cytosol] + S-glutathionyl-ethacrynic acid [extracellular]. MAR06207, encoded by SLCO1B1. PMID 14579113, 11076396.
- HCO3- [cytosol] + prostaglandin H2 [extracellular] + S-glutathionyl-2-4-dinitrobenzene [cytosol] <-> HCO3- [extracellular] + prostaglandin H2 [cytosol] + S-glutathionyl-2-4-dinitrobenzene [extracellular]. MAR06209, encoded by SLCO1B1. PMID 14579113, 11076396.
- HCO3- [cytosol] + prostaglandin H2 [extracellular] + S-glutathionyl-ethacrynic acid [cytosol] <-> HCO3- [extracellular] + prostaglandin H2 [cytosol] + S-glutathionyl-ethacrynic acid [extracellular]. MAR06210, encoded by SLCO1B1. PMID 14579113, 11076396.
- HCO3- [cytosol] + prostaglandin I2 [extracellular] + S-glutathionyl-2-4-dinitrobenzene [cytosol] <-> HCO3- [extracellular] + prostaglandin I2 [cytosol] + S-glutathionyl-2-4-dinitrobenzene [extracellular]. MAR06212, encoded by SLCO1B1. PMID 14579113, 11076396.
- HCO3- [cytosol] + prostaglandin I2 [extracellular] + S-glutathionyl-ethacrynic acid [cytosol] <-> HCO3- [extracellular] + prostaglandin I2 [cytosol] + S-glutathionyl-ethacrynic acid [extracellular]. MAR06213, encoded by SLCO1B1. PMID 14579113, 11076396.
- HCO3- [extracellular] + PEP [cytosol] <-> HCO3- [cytosol] + PEP [extracellular]. Transport of Phosphoenolpyruvate (EC 1.5.1.2), no gene assigned.
- HCO3- [cytosol] + taurocholate [extracellular] -> HCO3- [extracellular] + taurocholate [cytosol]. MAR01878, encoded by SLCO1A2 or SLCO4A1 or SLCO1B3 or SLCO1B1.
- folate [extracellular] + HCO3- [cytosol] <-> folate [cytosol] + HCO3- [extracellular]. Folate Transport by OATP, encoded by SLCO1A2 or SLCO1B1.
- folate [cytosol] + hydroxide [extracellular] <-> folate [extracellular] + hydroxide [cytosol]. MAR07684, encoded by SLC19A1. PMID 9602167.
- folate [extracellular] -> folate [cytosol]. MAR05007, encoded by FOLR1 or FOLR3 or FOLR2. PMID 14739191, 14977409, 14998787, 16109384, 16171773, 16750224.
- folate [cytosol] -> folate [mitochondria]. MAR05006, no gene assigned. PMID 14739191, 14977409, 14998787, 16109384, 16171773, 16750224.
- folate [extracellular] + H2O [cytosol] <-> folate [cytosol] + H2O [extracellular]. Folate Transport via Anion Antiport (EC 3.1.3.11), encoded by SLC19A1. PMID 11375437, 14770311.
- ATP [cytosol] + folate [cytosol] + H2O [cytosol] -> ADP [cytosol] + folate [extracellular] + H+ [cytosol] + Pi [cytosol]. Folate Transport by ABCa11, encoded by ABCB4 or ABCC2 or ABCC1 or ABCC5 or ABCG2 or ABCC11 or ABCC4.
- folate [extracellular] + H+ [extracellular] -> folate [cytosol] + H+ [cytosol]. Transport of Folate, encoded by SLC46A1. PMID 19762432. https://doi.org/10.1258/000456306775141713 chapter 17, page 353
- AKG [cytosol] + folate [extracellular] + Na+ [extracellular] <-> AKG [extracellular] + folate [cytosol] + Na+ [cytosol]. Folate Transport by Oat1, encoded by SLC22A6.
- AKG [extracellular] + Na+ [extracellular] -> AKG [cytosol] + Na+ [cytosol]. MAR04933, encoded by SLC25A19. PMID 11287335, 11327718.
- AKG [cytosol] + cimetidine [extracellular] -> AKG [extracellular] + cimetidine [cytosol]. MAR09588, encoded by SLC22A7 or SLC22A8 or SLC22A6.
- AKG [extracellular] + 3 Na+ [extracellular] -> AKG [cytosol] + 3 Na+ [cytosol]. MAR05992, encoded by SLC13A3. PMID 12739168, 12915942.
- AKG [cytosol] + pyruvate [extracellular] <-> AKG [extracellular] + pyruvate [cytosol]. MAR06014, encoded by SLC16A8 or SLC16A6 or SLC16A7 or SLC16A3 or SLC16A1 or SLC16A4 or SLC16A5. PMID 12739169.
- acetate [extracellular] + AKG [cytosol] <-> acetate [cytosol] + AKG [extracellular]. MAR06022, encoded by SLC16A8 or SLC16A6 or SLC16A7 or SLC16A3 or SLC16A1 or SLC16A4 or SLC16A5. PMID 12739169.
- acetate [cytosol] + acetoacetate [extracellular] <-> acetate [extracellular] + acetoacetate [cytosol]. MAR06001, encoded by SLC16A8 or SLC16A6 or SLC16A7 or SLC16A3 or SLC16A1 or SLC16A4 or SLC16A5. PMID 12739169.
- acetate [extracellular] + Na+ [extracellular] -> acetate [cytosol] + Na+ [cytosol]. MAR04934, no gene assigned. PMID 12107270, 12739169, 12829793, 17245649, 18375207, 8476015, 8557697, 9786900.
- 2-hydroxybutyrate [cytosol] + acetate [extracellular] <-> 2-hydroxybutyrate [extracellular] + acetate [cytosol]. MAR06008, encoded by SLC16A8 or SLC16A6 or SLC16A7 or SLC16A3 or SLC16A1 or SLC16A4 or SLC16A5. PMID 12739169.
- 2-hydroxybutyrate [cytosol] + acetoacetate [extracellular] <-> 2-hydroxybutyrate [extracellular] + acetoacetate [cytosol]. MAR06006, encoded by SLC16A8 or SLC16A6 or SLC16A7 or SLC16A3 or SLC16A1 or SLC16A4 or SLC16A5. PMID 12739169.
- 2-hydroxybutyrate [cytosol] + pyruvate [extracellular] <-> 2-hydroxybutyrate [extracellular] + pyruvate [cytosol]. MAR06007, encoded by SLC16A8 or SLC16A6 or SLC16A7 or SLC16A3 or SLC16A1 or SLC16A4 or SLC16A5. PMID 12739169.
- 2-hydroxybutyrate [cytosol] + formate [extracellular] <-> 2-hydroxybutyrate [extracellular] + formate [cytosol]. MAR06009, encoded by SLC16A8 or SLC16A6 or SLC16A7 or SLC16A3 or SLC16A1 or SLC16A4 or SLC16A5. PMID 12739169.
- 2-hydroxybutyrate [cytosol] + propanoate [extracellular] <-> 2-hydroxybutyrate [extracellular] + propanoate [cytosol]. MAR06010, encoded by SLC16A8 or SLC16A6 or SLC16A7 or SLC16A3 or SLC16A1 or SLC16A4 or SLC16A5. PMID 12739169.
- 2-hydroxybutyrate [cytosol] + L-lactate [extracellular] <-> 2-hydroxybutyrate [extracellular] + L-lactate [cytosol]. MAR06011, encoded by SLC16A8 or SLC16A6 or SLC16A7 or SLC16A3 or SLC16A1 or SLC16A4 or SLC16A5. PMID 12739169.

Subsystem: Transport reactions